MDMAMB_231 (SysBioChalmers/EnzymeConstrained_humanModels): Exchange/demand reactions (part 1 of 2)
Organism: Homo sapiens
581 reactions.

- benzo[a]pyrene [extracellular] ⇌ benzo[a]pyrene [boundary]. HMR_7108, no gene assigned.
- naphthalene [extracellular] ⇌ naphthalene [boundary]. HMR_7110, no gene assigned.
- aflatoxin B1 [extracellular] ⇌ aflatoxin B1 [boundary]. HMR_7112, no gene assigned.
- trichloroethene [extracellular] ⇌ trichloroethene [boundary]. HMR_7114, no gene assigned.
- bromobenzene [extracellular] ⇌ bromobenzene [boundary]. HMR_7116, no gene assigned.
- 7,12-dimethylbenz[a]anthracene [extracellular] ⇌ 7,12-dimethylbenz[a]anthracene [boundary]. HMR_7118, no gene assigned.
- 4-(n-nitrosomethylamino)-1-(3-pyridyl)-1-butanone [extracellular] ⇌ 4-(n-nitrosomethylamino)-1-(3-pyridyl)-1-butanone [boundary]. HMR_7120, no gene assigned.
- 1-nitronaphthalene [extracellular] ⇌ 1-nitronaphthalene [boundary]. HMR_7122, no gene assigned.
- 1,1-dichloroethylene [extracellular] ⇌ 1,1-dichloroethylene [boundary]. HMR_7124, no gene assigned.
- 1,2-dibromoethane [extracellular] ⇌ 1,2-dibromoethane [boundary]. HMR_7126, no gene assigned.
- chylomicron [extracellular] ⇌ chylomicron [boundary]. HMR_9024, no gene assigned.
- propanoate [extracellular] ⇌ propanoate [boundary]. HMR_9808, no gene assigned.
- butyrate [extracellular] ⇌ butyrate [boundary]. HMR_9809, no gene assigned.
- valeric acid [extracellular] ⇌ valeric acid [boundary]. HMR_9810, no gene assigned.
- hexanoic acid [extracellular] ⇌ hexanoic acid [boundary]. HMR_9811, no gene assigned.
- heptylic acid [extracellular] ⇌ heptylic acid [boundary]. HMR_9812, no gene assigned.
- octanoic acid [extracellular] ⇌ octanoic acid [boundary]. HMR_9813, no gene assigned.
- nonanoic acid [extracellular] ⇌ nonanoic acid [boundary]. HMR_9814, no gene assigned.
- decanoic acid [extracellular] ⇌ decanoic acid [boundary]. HMR_9815, no gene assigned.
- undecylic acid [extracellular] ⇌ undecylic acid [boundary]. HMR_9816, no gene assigned.
- NEFA blood pool in [extracellular] ⇌ NEFA blood pool in [boundary]. HMR_9033, no gene assigned.
- glucose [extracellular] ⇌ glucose [boundary]. HMR_9034, no gene assigned.
- linoleate [extracellular] ⇌ linoleate [boundary]. HMR_9035, no gene assigned.
- linolenate [extracellular] ⇌ linolenate [boundary]. HMR_9036, no gene assigned.
- phytanic acid [extracellular] ⇌ phytanic acid [boundary]. HMR_9037, no gene assigned.
- histidine [extracellular] ⇌ histidine [boundary]. HMR_9038, no gene assigned.
- isoleucine [extracellular] ⇌ isoleucine [boundary]. HMR_9039, no gene assigned.
- leucine [extracellular] ⇌ leucine [boundary]. HMR_9040, no gene assigned.
- lysine [extracellular] ⇌ lysine [boundary]. HMR_9041, no gene assigned.
- methionine [extracellular] ⇌ methionine [boundary]. HMR_9042, no gene assigned.
- phenylalanine [extracellular] ⇌ phenylalanine [boundary]. HMR_9043, no gene assigned.
- threonine [extracellular] ⇌ threonine [boundary]. HMR_9044, no gene assigned.
- tryptophan [extracellular] ⇌ tryptophan [boundary]. HMR_9045, no gene assigned.
- valine [extracellular] ⇌ valine [boundary]. HMR_9046, no gene assigned.
- H2O [extracellular] ⇌ H2O [boundary]. HMR_9047, no gene assigned.
- O2 [extracellular] ⇌ O2 [boundary]. HMR_9048, no gene assigned.
- VLDL [extracellular] ⇌ VLDL [boundary]. HMR_9049, no gene assigned.
- chylomicron remnant [extracellular] ⇌ chylomicron remnant [boundary]. HMR_9052, no gene assigned.
- VLDL remnant [extracellular] ⇌ VLDL remnant [boundary]. HMR_9053, no gene assigned.
- LDL remnant [extracellular] ⇌ LDL remnant [boundary]. HMR_9055, no gene assigned.
- CO2 [extracellular] ⇌ CO2 [boundary]. HMR_9058, no gene assigned.
- alanine [extracellular] ⇌ alanine [boundary]. HMR_9061, no gene assigned.
- asparagine [extracellular] ⇌ asparagine [boundary]. HMR_9062, no gene assigned.
- glutamine [extracellular] ⇌ glutamine [boundary]. HMR_9063, no gene assigned.
- tyrosine [extracellular] ⇌ tyrosine [boundary]. HMR_9064, no gene assigned.
- cysteine [extracellular] ⇌ cysteine [boundary]. HMR_9065, no gene assigned.
- arginine [extracellular] ⇌ arginine [boundary]. HMR_9066, no gene assigned.
- glycine [extracellular] ⇌ glycine [boundary]. HMR_9067, no gene assigned.
- proline [extracellular] ⇌ proline [boundary]. HMR_9068, no gene assigned.
- serine [extracellular] ⇌ serine [boundary]. HMR_9069, no gene assigned.
- aspartate [extracellular] ⇌ aspartate [boundary]. HMR_9070, no gene assigned.
- glutamate [extracellular] ⇌ glutamate [boundary]. HMR_9071, no gene assigned.
- Pi [extracellular] ⇌ Pi [boundary]. HMR_9072, no gene assigned.
- NH3 [extracellular] ⇌ NH3 [boundary]. HMR_9073, no gene assigned.
- sulfate [extracellular] ⇌ sulfate [boundary]. HMR_9074, no gene assigned.
- urate [extracellular] ⇌ urate [boundary]. HMR_9075, no gene assigned.
- Fe2+ [extracellular] ⇌ Fe2+ [boundary]. HMR_9076, no gene assigned.
- Na+ [extracellular] ⇌ Na+ [boundary]. HMR_9077, no gene assigned.
- HCO3- [extracellular] ⇌ HCO3- [boundary]. HMR_9078, no gene assigned.
- H+ [extracellular] ⇌ H+ [boundary]. HMR_9079, no gene assigned.
- zinc [extracellular] ⇌ zinc [boundary]. HMR_9080, no gene assigned.
- K+ [extracellular] ⇌ K+ [boundary]. HMR_9081, no gene assigned.
- Ca2+ [extracellular] ⇌ Ca2+ [boundary]. HMR_9082, no gene assigned.
- choline [extracellular] ⇌ choline [boundary]. HMR_9083, no gene assigned.
- ethanolamine [extracellular] ⇌ ethanolamine [boundary]. HMR_9084, no gene assigned.
- glycerol [extracellular] ⇌ glycerol [boundary]. HMR_9085, no gene assigned.
- acetate [extracellular] ⇌ acetate [boundary]. HMR_9086, no gene assigned.
- ornithine [extracellular] ⇌ ornithine [boundary]. HMR_9087, no gene assigned.
- 4-aminobutyrate [extracellular] ⇌ 4-aminobutyrate [boundary]. HMR_9091, no gene assigned.
- dopamine [extracellular] ⇌ dopamine [boundary]. HMR_9092, no gene assigned.
- noradrenaline [extracellular] ⇌ noradrenaline [boundary]. HMR_9093, no gene assigned.
- adrenaline [extracellular] ⇌ adrenaline [boundary]. HMR_9095, no gene assigned.
- Fe3+ [extracellular] ⇌ Fe3+ [boundary]. HMR_9096, no gene assigned.
- D-aspartate [extracellular] ⇌ D-aspartate [boundary]. HMR_9097, no gene assigned.
- D-alanine [extracellular] ⇌ D-alanine [boundary]. HMR_9098, no gene assigned.
- ethanol [extracellular] ⇌ ethanol [boundary]. HMR_9099, no gene assigned.
- 5-formyl-THF [extracellular] ⇌ 5-formyl-THF [boundary]. HMR_9100, no gene assigned.
- PNP [extracellular] ⇌ PNP [boundary]. HMR_9101, no gene assigned.
- H2S [extracellular] ⇌ H2S [boundary]. HMR_9103, no gene assigned.
- thiamin-P [extracellular] ⇌ thiamin-P [boundary]. HMR_9105, no gene assigned.
- thiamin-PPP [extracellular] ⇌ thiamin-PPP [boundary]. HMR_9106, no gene assigned.
- heme [extracellular] ⇌ heme [boundary]. HMR_9107, no gene assigned.
- biotin [extracellular] ⇌ biotin [boundary]. HMR_9109, no gene assigned.
- biocytin [extracellular] ⇌ biocytin [boundary]. HMR_9110, no gene assigned.
- heparan sulfate proteoglycan [extracellular] ⇌ heparan sulfate proteoglycan [boundary]. HMR_9111, no gene assigned.
- keratan sulfate I [extracellular] ⇌ keratan sulfate I [boundary]. HMR_9113, no gene assigned.
- keratan sulfate I, degradation product 1 [extracellular] ⇌ keratan sulfate I, degradation product 1 [boundary]. HMR_9114, no gene assigned.
- keratan sulfate II (core 2-linked) [extracellular] ⇌ keratan sulfate II (core 2-linked) [boundary]. HMR_9115, no gene assigned.
- keratan sulfate II (core 4-linked) [extracellular] ⇌ keratan sulfate II (core 4-linked) [boundary]. HMR_9116, no gene assigned.
- chondroitin sulfate A (GalNAc4S-GlcA) proteoglycan [extracellular] ⇌ chondroitin sulfate A (GalNAc4S-GlcA) proteoglycan [boundary]. HMR_9117, no gene assigned.
- chondroitin sulfate B - dermatan sulfate (IdoA2S-GalNAc4S) proteoglycan [extracellular] ⇌ chondroitin sulfate B - dermatan sulfate (IdoA2S-GalNAc4S) proteoglycan [boundary]. HMR_9118, no gene assigned.
- chondroitin sulfate C (GalNAc6S-GlcA) proteoglycan [extracellular] ⇌ chondroitin sulfate C (GalNAc6S-GlcA) proteoglycan [boundary]. HMR_9119, no gene assigned.
- chondroitin sulfate D (GlcNAc6S-GlcA2S) proteoglycan [extracellular] ⇌ chondroitin sulfate D (GlcNAc6S-GlcA2S) proteoglycan [boundary]. HMR_9120, no gene assigned.
- chondroitin sulfate E (GalNAc4,6diS-GlcA) proteoglycan [extracellular] ⇌ chondroitin sulfate E (GalNAc4,6diS-GlcA) proteoglycan [boundary]. HMR_9121, no gene assigned.
- hyaluronate [extracellular] ⇌ hyaluronate [boundary]. HMR_9122, no gene assigned.
- hyaluronan biosynthesis, precursor 1 [extracellular] ⇌ hyaluronan biosynthesis, precursor 1 [boundary]. HMR_9123, no gene assigned.
- de-Fuc form of PA6 [extracellular] ⇌ de-Fuc form of PA6 [boundary]. HMR_9124, no gene assigned.
- PA6 [extracellular] ⇌ PA6 [boundary]. HMR_9125, no gene assigned.
- n2m2nmasn [extracellular] ⇌ n2m2nmasn [boundary]. HMR_9126, no gene assigned.
- estradiol-17beta 3-glucuronide [extracellular] ⇌ estradiol-17beta 3-glucuronide [boundary]. HMR_9129, no gene assigned.
- acetoacetate [extracellular] ⇌ acetoacetate [boundary]. HMR_9132, no gene assigned.
- pyruvate [extracellular] ⇌ pyruvate [boundary]. HMR_9133, no gene assigned.
- (R)-3-hydroxybutanoate [extracellular] ⇌ (R)-3-hydroxybutanoate [boundary]. HMR_9134, no gene assigned.
- L-lactate [extracellular] ⇌ L-lactate [boundary]. HMR_9135, no gene assigned.
- D-lactate [extracellular] ⇌ D-lactate [boundary]. HMR_9136, no gene assigned.
- mannose [extracellular] ⇌ mannose [boundary]. HMR_9137, no gene assigned.
- fructose [extracellular] ⇌ fructose [boundary]. HMR_9139, no gene assigned. PMID 9686924.
- galactose [extracellular] ⇌ galactose [boundary]. HMR_9140, no gene assigned.
- riboflavin [extracellular] ⇌ riboflavin [boundary]. HMR_9143, no gene assigned.
- pyridoxine [extracellular] ⇌ pyridoxine [boundary]. HMR_9144, no gene assigned.
- pantothenate [extracellular] ⇌ pantothenate [boundary]. HMR_9145, no gene assigned.
- folate [extracellular] ⇌ folate [boundary]. HMR_9146, no gene assigned. PMID 14739191, 14977409, 14998787, 16109384, 16171773, 16750224.
- chloride [extracellular] ⇌ chloride [boundary]. HMR_9150, no gene assigned.
- alpha-tocopherol [extracellular] ⇌ alpha-tocopherol [boundary]. HMR_9151, no gene assigned.
- alpha-tocotrienol [extracellular] ⇌ alpha-tocotrienol [boundary]. HMR_9152, no gene assigned.
- gamma-tocopherol [extracellular] ⇌ gamma-tocopherol [boundary]. HMR_9153, no gene assigned.
- gamma-tocotrienol [extracellular] ⇌ gamma-tocotrienol [boundary]. HMR_9154, no gene assigned.
- ITP [extracellular] ⇌ ITP [boundary]. HMR_9155, no gene assigned.
- dITP [extracellular] ⇌ dITP [boundary]. HMR_9156, no gene assigned.
- ascorbate [extracellular] ⇌ ascorbate [boundary]. HMR_9158, no gene assigned.
- thiamin [extracellular] ⇌ thiamin [boundary]. HMR_9159, no gene assigned. PMID 12488043, 14977409.
- hydrogen-cyanide [extracellular] ⇌ hydrogen-cyanide [boundary]. HMR_9160, no gene assigned.
- homoserine [extracellular] ⇌ homoserine [boundary]. HMR_9161, no gene assigned. PMID 12930836, 16288981, 911815, 10049700, 10574970, 11389679, 11557028, 11564694, 12824232, 14574404.
- oxalate [extracellular] ⇌ oxalate [boundary]. HMR_9165, no gene assigned.
- chitin-component [extracellular] ⇌ chitin-component [boundary]. HMR_9166, no gene assigned. PMID 17267599.
- lipoic acid [extracellular] ⇌ lipoic acid [boundary]. HMR_9167, no gene assigned.
- glucosamine [extracellular] ⇌ glucosamine [boundary]. HMR_9168, no gene assigned. PMID 12750891.
- selenate [extracellular] ⇌ selenate [boundary]. HMR_9169, no gene assigned.
- 2-acetyl-1-alkyl-sn-glycero-3-phosphocholine [extracellular] ⇌ 2-acetyl-1-alkyl-sn-glycero-3-phosphocholine [boundary]. HMR_9171, no gene assigned.
- citrulline [extracellular] ⇌ citrulline [boundary]. HMR_9201, no gene assigned.
- D-xylose [extracellular] ⇌ D-xylose [boundary]. HMR_9203, no gene assigned.
- glycophosphatidylinositol-(GPI)-anchored-protein-precursor [extracellular] ⇌ glycophosphatidylinositol-(GPI)-anchored-protein-precursor [boundary]. HMR_9204, no gene assigned.
- 10-formyl-THF [extracellular] ⇌ 10-formyl-THF [boundary]. HMR_9205, no gene assigned.
- 10-formyl-THF-glu(5) [extracellular] ⇌ 10-formyl-THF-glu(5) [boundary]. HMR_9206, no gene assigned.
- 10-formyl-THF-glu(6) [extracellular] ⇌ 10-formyl-THF-glu(6) [boundary]. HMR_9207, no gene assigned.
- 10-formyl-THF-glu(7) [extracellular] ⇌ 10-formyl-THF-glu(7) [boundary]. HMR_9208, no gene assigned.
- 2-hydroxybutyrate [extracellular] ⇌ 2-hydroxybutyrate [boundary]. HMR_9216, no gene assigned.
- L-dopa [extracellular] ⇌ L-dopa [boundary]. HMR_9219, no gene assigned.
- cGMP [extracellular] ⇌ cGMP [boundary]. HMR_9220, no gene assigned.
- 5alpha-dihydrotestosterone-glucuronide [extracellular] ⇌ 5alpha-dihydrotestosterone-glucuronide [boundary]. HMR_9230, no gene assigned.
- pentaglutamyl-folate(DHF) [extracellular] ⇌ pentaglutamyl-folate(DHF) [boundary]. HMR_9232, no gene assigned.
- 5-methyl-THF [extracellular] ⇌ 5-methyl-THF [boundary]. HMR_9234, no gene assigned.
- pentaglutamyl-folate(THF) [extracellular] ⇌ pentaglutamyl-folate(THF) [boundary]. HMR_9235, no gene assigned.
- hexaglutamyl-folate(DHF) [extracellular] ⇌ hexaglutamyl-folate(DHF) [boundary]. HMR_9236, no gene assigned.
- hexaglutamyl-folate(THF) [extracellular] ⇌ hexaglutamyl-folate(THF) [boundary]. HMR_9238, no gene assigned.
- heptaglutamyl-folate(DHF) [extracellular] ⇌ heptaglutamyl-folate(DHF) [boundary]. HMR_9239, no gene assigned.
- heptaglutamyl-folate(THF) [extracellular] ⇌ heptaglutamyl-folate(THF) [boundary]. HMR_9240, no gene assigned.
- acetone [extracellular] ⇌ acetone [boundary]. HMR_9243, no gene assigned.
- acetylcholine [extracellular] ⇌ acetylcholine [boundary]. HMR_9247, no gene assigned.
- adenine [extracellular] ⇌ adenine [boundary]. HMR_9253, no gene assigned.
- adenosine [extracellular] ⇌ adenosine [boundary]. HMR_9254, no gene assigned.
- ADP [extracellular] ⇌ ADP [boundary]. HMR_9255, no gene assigned.
- 1-alkyl-2-lysoglycerol-3-phosphocholine [extracellular] ⇌ 1-alkyl-2-lysoglycerol-3-phosphocholine [boundary]. HMR_9258, no gene assigned.
- AKG [extracellular] ⇌ AKG [boundary]. HMR_9259, no gene assigned.
- beta-alanine [extracellular] ⇌ beta-alanine [boundary]. HMR_9260, no gene assigned.
- AMP [extracellular] ⇌ AMP [boundary]. HMR_9262, no gene assigned.
- androsterone-glucuronide [extracellular] ⇌ androsterone-glucuronide [boundary]. HMR_9264, no gene assigned.
- 20alpha-hydroxy-4-pregnen-3-one [extracellular] ⇌ 20alpha-hydroxy-4-pregnen-3-one [boundary]. HMR_9268, no gene assigned.
- aquacob(III)alamin [extracellular] ⇌ aquacob(III)alamin [boundary]. HMR_9269, no gene assigned.
- L-arabinose [extracellular] ⇌ L-arabinose [boundary]. HMR_9270, no gene assigned.
- bilirubin-bisglucuronoside [extracellular] ⇌ bilirubin-bisglucuronoside [boundary]. HMR_9271, no gene assigned.
- bilirubin-monoglucuronoside [extracellular] ⇌ bilirubin-monoglucuronoside [boundary]. HMR_9272, no gene assigned.
- cAMP [extracellular] ⇌ cAMP [boundary]. HMR_9275, no gene assigned.
- cys-gly [extracellular] ⇌ cys-gly [boundary]. HMR_9279, no gene assigned.
- cholate [extracellular] ⇌ cholate [boundary]. HMR_9280, no gene assigned.
- glycocholate [extracellular] ⇌ glycocholate [boundary]. HMR_9281, no gene assigned.
- taurocholate [extracellular] ⇌ taurocholate [boundary]. HMR_9282, no gene assigned.
- glycochenodeoxycholate [extracellular] ⇌ glycochenodeoxycholate [boundary]. HMR_9283, no gene assigned.
- taurochenodeoxycholate [extracellular] ⇌ taurochenodeoxycholate [boundary]. HMR_9284, no gene assigned.
- cholesterol [extracellular] ⇌ cholesterol [boundary]. HMR_9285, no gene assigned.
- citrate [extracellular] ⇌ citrate [boundary]. HMR_9286, no gene assigned.
- CMP [extracellular] ⇌ CMP [boundary]. HMR_9287, no gene assigned.
- creatine [extracellular] ⇌ creatine [boundary]. HMR_9290, no gene assigned.
- cytosine [extracellular] ⇌ cytosine [boundary]. HMR_9291, no gene assigned.
- L-carnitine [extracellular] ⇌ L-carnitine [boundary]. HMR_9292, no gene assigned.
- cytidine [extracellular] ⇌ cytidine [boundary]. HMR_9295, no gene assigned.
- deoxycytidine [extracellular] ⇌ deoxycytidine [boundary]. HMR_9296, no gene assigned.
- deoxyadenosine [extracellular] ⇌ deoxyadenosine [boundary]. HMR_9297, no gene assigned.
- deoxyguanosine [extracellular] ⇌ deoxyguanosine [boundary]. HMR_9300, no gene assigned.
- dehydroascorbic acid [extracellular] ⇌ dehydroascorbic acid [boundary]. HMR_9301, no gene assigned.
- dehydroepiandrosterone sulfate [extracellular] ⇌ dehydroepiandrosterone sulfate [boundary]. HMR_9302, no gene assigned.
- dihydrofolate [extracellular] ⇌ dihydrofolate [boundary]. HMR_9303, no gene assigned.
- digalactosylceramidesulfate [extracellular] ⇌ digalactosylceramidesulfate [boundary]. HMR_9304, no gene assigned.
- deoxyinosine [extracellular] ⇌ deoxyinosine [boundary]. HMR_9305, no gene assigned.
- deoxyuridine [extracellular] ⇌ deoxyuridine [boundary]. HMR_9310, no gene assigned.
- 16-glucuronide-estriol [extracellular] ⇌ 16-glucuronide-estriol [boundary]. HMR_9315, no gene assigned.
- estrone-glucuronide [extracellular] ⇌ estrone-glucuronide [boundary]. HMR_9316, no gene assigned.
- estrone 3-sulfate [extracellular] ⇌ estrone 3-sulfate [boundary]. HMR_9317, no gene assigned.
- formate [extracellular] ⇌ formate [boundary]. HMR_9318, no gene assigned.
- 6-deoxy-L-galactose [extracellular] ⇌ 6-deoxy-L-galactose [boundary]. HMR_9330, no gene assigned.
- (5-L-glutamyl)-L-amino acid [extracellular] ⇌ (5-L-glutamyl)-L-amino acid [boundary]. HMR_9338, no gene assigned.
- GDP [extracellular] ⇌ GDP [boundary]. HMR_9340, no gene assigned.
- betaine [extracellular] ⇌ betaine [boundary]. HMR_9341, no gene assigned.
- GMP [extracellular] ⇌ GMP [boundary]. HMR_9343, no gene assigned.
- GQ1b [extracellular] ⇌ GQ1b [boundary]. HMR_9346, no gene assigned.
- guanosine [extracellular] ⇌ guanosine [boundary]. HMR_9348, no gene assigned.
- GSSG [extracellular] ⇌ GSSG [boundary]. HMR_9350, no gene assigned.
- GSH [extracellular] ⇌ GSH [boundary]. HMR_9351, no gene assigned.
- GTP [extracellular] ⇌ GTP [boundary]. HMR_9352, no gene assigned.
- guanine [extracellular] ⇌ guanine [boundary]. HMR_9353, no gene assigned.
- H2O2 [extracellular] ⇌ H2O2 [boundary]. HMR_9354, no gene assigned.
- hypoxanthine [extracellular] ⇌ hypoxanthine [boundary]. HMR_9358, no gene assigned.
- IDP [extracellular] ⇌ IDP [boundary]. HMR_9359, no gene assigned.
- IMP [extracellular] ⇌ IMP [boundary]. HMR_9360, no gene assigned.
- inositol [extracellular] ⇌ inositol [boundary]. HMR_9361, no gene assigned.
- inosine [extracellular] ⇌ inosine [boundary]. HMR_9362, no gene assigned.
- cystine [extracellular] ⇌ cystine [boundary]. HMR_9363, no gene assigned.
- leukotriene C4 [extracellular] ⇌ leukotriene C4 [boundary]. HMR_9366, no gene assigned.
- LTD4 [extracellular] ⇌ LTD4 [boundary]. HMR_9367, no gene assigned.
- maltose [extracellular] ⇌ maltose [boundary]. HMR_9370, no gene assigned.
- methanol [extracellular] ⇌ methanol [boundary]. HMR_9372, no gene assigned.
- nicotinamide [extracellular] ⇌ nicotinamide [boundary]. HMR_9378, no gene assigned.
- O2- [extracellular] ⇌ O2- [boundary]. HMR_9383, no gene assigned.
- hydroxide [extracellular] ⇌ hydroxide [boundary]. HMR_9386, no gene assigned.
- D-proline [extracellular] ⇌ D-proline [boundary]. HMR_9394, no gene assigned.
- prostaglandin E1 [extracellular] ⇌ prostaglandin E1 [boundary]. HMR_9396, no gene assigned.
- prostaglandin E2 [extracellular] ⇌ prostaglandin E2 [boundary]. HMR_9397, no gene assigned.
- prostaglandin F2alpha [extracellular] ⇌ prostaglandin F2alpha [boundary]. HMR_9398, no gene assigned.
- pyridoxamine [extracellular] ⇌ pyridoxamine [boundary]. HMR_9399, no gene assigned.
- retinoate [extracellular] ⇌ retinoate [boundary]. HMR_9404, no gene assigned.
- sphingosine-1-phosphate [extracellular] ⇌ sphingosine-1-phosphate [boundary]. HMR_9411, no gene assigned.
- serotonin [extracellular] ⇌ serotonin [boundary]. HMR_9412, no gene assigned.
- sucrose [extracellular] ⇌ sucrose [boundary]. HMR_9416, no gene assigned.
- D-tagatose [extracellular] ⇌ D-tagatose [boundary]. HMR_9417, no gene assigned.
- taurine [extracellular] ⇌ taurine [boundary]. HMR_9418, no gene assigned.
- THF [extracellular] ⇌ THF [boundary]. HMR_9421, no gene assigned.
- thymine [extracellular] ⇌ thymine [boundary]. HMR_9422, no gene assigned.
- thymidine [extracellular] ⇌ thymidine [boundary]. HMR_9423, no gene assigned.
- thyroxine [extracellular] ⇌ thyroxine [boundary]. HMR_9424, no gene assigned.
- trehalose [extracellular] ⇌ trehalose [boundary]. HMR_9426, no gene assigned.
- triiodothyronine [extracellular] ⇌ triiodothyronine [boundary]. HMR_9427, no gene assigned.
- testosterone glucuronide [extracellular] ⇌ testosterone glucuronide [boundary]. HMR_9430, no gene assigned.
- UDP [extracellular] ⇌ UDP [boundary]. HMR_9435, no gene assigned.
- UMP [extracellular] ⇌ UMP [boundary]. HMR_9436, no gene assigned.
- uracil [extracellular] ⇌ uracil [boundary]. HMR_9437, no gene assigned.
- urea [extracellular] ⇌ urea [boundary]. HMR_9438, no gene assigned.
- uridine [extracellular] ⇌ uridine [boundary]. HMR_9439, no gene assigned.
- UTP [extracellular] ⇌ UTP [boundary]. HMR_9440, no gene assigned.
- vitamin D2 [extracellular] ⇌ vitamin D2 [boundary]. HMR_9441, no gene assigned.
- 16-hydroxyhexadecanoic acid [extracellular] ⇌ 16-hydroxyhexadecanoic acid [boundary]. HMR_9445, no gene assigned.
- galactosylglycerol [extracellular] ⇌ galactosylglycerol [boundary]. HMR_9447, no gene assigned.
- maltodecaose [extracellular] ⇌ maltodecaose [boundary]. HMR_9448, no gene assigned.
- XTP [extracellular] ⇌ XTP [boundary]. HMR_9450, no gene assigned.
- ADP-glucose [extracellular] ⇌ ADP-glucose [boundary]. HMR_9456, no gene assigned.
- ADP-mannose [extracellular] ⇌ ADP-mannose [boundary]. HMR_9457, no gene assigned.
- D-ribulose [extracellular] ⇌ D-ribulose [boundary]. HMR_9458, no gene assigned.
- creatinine [extracellular] ⇌ creatinine [boundary]. HMR_9460, no gene assigned.
- hyodeoxycholate [extracellular] ⇌ hyodeoxycholate [boundary]. HMR_9462, no gene assigned.
- 4-nitrophenyl-phosphate [extracellular] ⇌ 4-nitrophenyl-phosphate [boundary]. HMR_9682, no gene assigned.
- 5-L-gamma-glutamyl [extracellular] ⇌ 5-L-gamma-glutamyl [boundary]. HMR_9683, no gene assigned.
- D-glucitol [extracellular] ⇌ D-glucitol [boundary]. HMR_9685, no gene assigned.
- coproporphyrin I [extracellular] ⇌ coproporphyrin I [boundary]. HMR_9701, no gene assigned.
- coproporphyrin III [extracellular] ⇌ coproporphyrin III [boundary]. HMR_9702, no gene assigned.
- adrenic acid [extracellular] ⇌ adrenic acid [boundary]. Exchange of Adrenic Acid, no gene assigned.
- eicosanoate [extracellular] ⇌ eicosanoate [boundary]. Exchange of Arachidate, no gene assigned.
- arachidonate [extracellular] ⇌ arachidonate [boundary]. Exchange of Nc20:4, no gene assigned.
- ATP [extracellular] ⇌ ATP [boundary]. Exchange of ATP, no gene assigned.
- DPA [extracellular] ⇌ DPA [boundary]. Exchange of Clupanodonic Acid (Docosapentaenoic (N-3)), no gene assigned.
- DHA [extracellular] ⇌ DHA [boundary]. Exchange of Nc22:6, no gene assigned.
- (4Z,7Z,10Z,13Z,16Z)-DPA [extracellular] ⇌ (4Z,7Z,10Z,13Z,16Z)-DPA [boundary]. Exchange of Docosa-4, 7, 10, 13, 16-Pentaenoic Acid (N-6), no gene assigned.
- dihomo-gamma-linolenate [extracellular] ⇌ dihomo-gamma-linolenate [boundary]. Exchange of Dihomo-Gamma-Linolenic Acid (N-6), no gene assigned.
- omega-3-arachidonic acid [extracellular] ⇌ omega-3-arachidonic acid [boundary]. Exchange of Eicosatetranoic Acid, no gene assigned.
- elaidate [extracellular] ⇌ elaidate [boundary]. Exchange of Elaidic Acid, no gene assigned.
- glycogenin G4G7 [extracellular] ⇌ glycogenin G4G7 [boundary]. Exchange of Glycogen, Structure 2 (Glycogenin-1, 6-{7[1, 4-Glc], 4[1, 4-Glc]}), no gene assigned.
- Glycogen, Structure 4 (Glycogenin-1,6-{2[1,4-Glc], [1,4-Glc]}) [extracellular] ⇌ Glycogen, Structure 4 (Glycogenin-1,6-{2[1,4-Glc], [1,4-Glc]}) [boundary]. Exchange of Glycogen, Structure 4 (Glycogenin-1, 6-{2[1, 4-Glc], [1, 4-Glc]}), no gene assigned.
- palmitate [extracellular] ⇌ palmitate [boundary]. Exchange of Hexadecanoate (N-C16:0), no gene assigned.
- palmitolate [extracellular] ⇌ palmitolate [boundary]. Exchange of Hexadecenoate (N-C16:1), no gene assigned.
- cerotic acid [extracellular] ⇌ cerotic acid [boundary]. Exchange of Hexacosanoate (N-C26:0), no gene assigned.
- histamine [extracellular] ⇌ histamine [boundary]. Exchange of Histamine, no gene assigned.
- margaric acid [extracellular] ⇌ margaric acid [boundary]. Exchange of Heptadecanoate, no gene assigned.
- lignocerate [extracellular] ⇌ lignocerate [boundary]. Exchange of Lignoceric Acid, no gene assigned.
- (6Z,9Z)-octadecadienoic acid [extracellular] ⇌ (6Z,9Z)-octadecadienoic acid [boundary]. Exchange of Linoelaidic Acid, no gene assigned.
- gamma-linolenate [extracellular] ⇌ gamma-linolenate [boundary]. Exchange of Gamma-Linolenic Acid, no gene assigned.
- 2-lysolecithin pool [extracellular] ⇌ 2-lysolecithin pool [boundary]. Exchange of Lysophosphatidylcholine, no gene assigned.
- nervonic acid [extracellular] ⇌ nervonic acid [boundary]. Exchange of Nervonic Acid, no gene assigned.
- stearate [extracellular] ⇌ stearate [boundary]. Exchange of Octadecanoate (N-C18:0), no gene assigned.
- oleate [extracellular] ⇌ oleate [boundary]. Exchange of Octadecenoate (N-C18:1), no gene assigned.
- PC-LD pool [extracellular] ⇌ PC-LD pool [boundary]. Exchange of Phosphatidylcholine (Homo Sapiens), no gene assigned.
- PE-LD pool [extracellular] ⇌ PE-LD pool [boundary]. Exchange of Phosphatidylethanolamine, no gene assigned.
- PG-CL pool [extracellular] ⇌ PG-CL pool [boundary]. Exchange of Phosphatidylglycerol (Homo Sapiens), no gene assigned.
- PS-LD pool [extracellular] ⇌ PS-LD pool [boundary]. Exchange of Phosphatidylserine (Homo Sapiens), no gene assigned.
- pentadecylic acid [extracellular] ⇌ pentadecylic acid [boundary]. Exchange of Pentadecanoate, no gene assigned.
- stearidonic acid [extracellular] ⇌ stearidonic acid [boundary]. Exchange of Stearidonic Acid, no gene assigned.
- TAG-VLDL pool [extracellular] ⇌ TAG-VLDL pool [boundary]. Exchange of Triacylglycerol (Homo Sapiens), no gene assigned.
- (6Z,9Z,12Z,15Z,18Z,21Z)-THA [extracellular] ⇌ (6Z,9Z,12Z,15Z,18Z,21Z)-THA [boundary]. Exchange of Tetracosahexaenoic Acid, N-3, no gene assigned.
- (9Z,12Z,15Z,18Z,21Z)-TPA [extracellular] ⇌ (9Z,12Z,15Z,18Z,21Z)-TPA [boundary]. Exchange of Tetracosapentaenoic Acid, N-3, no gene assigned.
- (6Z,9Z,12Z,15Z,18Z)-TPA [extracellular] ⇌ (6Z,9Z,12Z,15Z,18Z)-TPA [boundary]. Exchange of Tetracosapentaenoic Acid, N-6, no gene assigned.
- (9Z,12Z,15Z,18Z)-TTA [extracellular] ⇌ (9Z,12Z,15Z,18Z)-TTA [boundary]. Exchange of Tetracosatetraenoic Acid N-6, no gene assigned.
- EPA [extracellular] ⇌ EPA [boundary]. Exchange of Timnodonic Acid, no gene assigned.
- myristic acid [extracellular] ⇌ myristic acid [boundary]. Exchange of Tetradecanoate (N-C14:0), no gene assigned.
- cis-vaccenic acid [extracellular] ⇌ cis-vaccenic acid [boundary]. Exchange of Vaccenic Acid, no gene assigned.
- cholesterol-ester pool [extracellular] ⇌ cholesterol-ester pool [boundary]. Exchange of Cholesterol Ester (from FullR2), no gene assigned.
- cholest-5-ene-3beta,7alpha,24(S)-triol [extracellular] ⇌ cholest-5-ene-3beta,7alpha,24(S)-triol [boundary]. Exchange of 7-Alpha, 24(S)-Dihydroxycholesterol, no gene assigned.
- 4-aminobutanal [extracellular] ⇌ 4-aminobutanal [boundary]. Exchange of 4-Ammoniobutanal, no gene assigned.
- CTP [extracellular] ⇌ CTP [boundary]. Exchange of CTP, no gene assigned.
- dGMP [extracellular] ⇌ dGMP [boundary]. Exchange of dGMP, no gene assigned.
- dGTP [extracellular] ⇌ dGTP [boundary]. Exchange of dGTP, no gene assigned.
- glycerone [extracellular] ⇌ glycerone [boundary]. Exchange of Glycerone, no gene assigned.
- DHAP [extracellular] ⇌ DHAP [boundary]. Exchange of Glycerone Phosphate, no gene assigned.
- dTMP [extracellular] ⇌ dTMP [boundary]. Exchange of dTMP, no gene assigned.
- dTTP [extracellular] ⇌ dTTP [boundary]. Exchange of dTTP, no gene assigned.
- FAD [extracellular] ⇌ FAD [boundary]. Exchange of Flavin Adenine Dinucleotide Oxidized, no gene assigned.
- glucose-1-phosphate [extracellular] ⇌ glucose-1-phosphate [boundary]. Exchange of Alpha-D-Glucose 1-Phosphate, no gene assigned.
- gamma-glutamyl-beta-cyanoalanine [extracellular] ⇌ gamma-glutamyl-beta-cyanoalanine [boundary]. Exchange of Gamma-Glutamyl-Beta-Cyanoalanine, no gene assigned.
- uroporphyrinogen I [extracellular] ⇌ uroporphyrinogen I [boundary]. Exchange of Uroporphyrinogeni, no gene assigned.
- coproporphyrinogen I [extracellular] ⇌ coproporphyrinogen I [boundary]. Exchange of Coproporphyrinogeni, no gene assigned.
- gamma-glutamyl-3-aminopropiononitrile [extracellular] ⇌ gamma-glutamyl-3-aminopropiononitrile [boundary]. Exchange of Gamma-Glutamyl-3-Aminopropiononitrile, no gene assigned.
- GM2 [extracellular] ⇌ GM2 [boundary]. Exchange of Gm2-Pool, no gene assigned.
- GM1 [extracellular] ⇌ GM1 [boundary]. Exchange of Gm1-Pool, no gene assigned.
- PRPP [extracellular] ⇌ PRPP [boundary]. Exchange of 5-O-Phosphonato-Alpha-D-Ribofuranosyl Diphosphate, no gene assigned.
- UDP-glucose [extracellular] ⇌ UDP-glucose [boundary]. Exchange of [ (2R, 3S, 4R, 5R)-5- (2, 4-Dioxo-1, 2, 3, 4-Tetrahydropyrimidin-1-Yl)-3, 4-Dihydroxyoxolan-2-Yl]Methyl {[ (3R, 4S, 5S, 6R)-3, 4, 5-Trihydroxy-6- (Hydroxymethyl)Oxan-2-Yl Phosphonato]Oxy}Phosphonate, no gene assigned.
- CDP [extracellular] ⇌ CDP [boundary]. Exchange of CDP, no gene assigned.
- dTDP [extracellular] ⇌ dTDP [boundary]. Exchange of ({[ (2R, 3S, 5R)-3-Hydroxy-5- (5-Methyl-2, 4-Dioxo-1, 2, 3, 4-Tetrahydropyrimidin-1-Yl)Oxolan-2-Yl]Methyl Phosphonato}Oxy)Phosphonate, no gene assigned.
- L-3-cyanoalanine [extracellular] ⇌ L-3-cyanoalanine [boundary]. Exchange of L-3-Cyanoalanine, no gene assigned.
- apoA1 [extracellular] ⇌ apoA1 [boundary]. Exchange of Apoa1, no gene assigned.
- m00186s [extracellular] ⇌ m00186x [boundary]. Exchange of Apotransferin, no gene assigned.
- chitobiose [extracellular] ⇌ chitobiose [boundary]. Exchange of Chitobiose, no gene assigned.
- Chenodeoxycholate [extracellular] ⇌ Chenodeoxycholate [boundary]. Exchange of Chenodeoxycholate, no gene assigned.
- tauroursodeoxycholate [extracellular] ⇌ tauroursodeoxycholate [boundary]. Exchange of Tauroursodeoxycholate, no gene assigned.
- glycoursodeoxycholate [extracellular] ⇌ glycoursodeoxycholate [boundary]. Exchange of Glycoursodeoxycholate, no gene assigned.
- sulfochenodeoxycholate [extracellular] ⇌ sulfochenodeoxycholate [boundary]. Chenodeoxycholic acid 3-sulfate exchange, no gene assigned.
- glutathionyl-leukotriene C4 [extracellular] ⇌ glutathionyl-leukotriene C4 [boundary]. Exchange of Glutathionyl-Leuc4, no gene assigned.
- S-glutathionyl-2-4-dinitrobenzene [extracellular] ⇌ S-glutathionyl-2-4-dinitrobenzene [boundary]. Exchange of S-Glutathionyl-2-4-Dinitrobenzene, no gene assigned.
- S-glutathionyl-ethacrynic acid [extracellular] ⇌ S-glutathionyl-ethacrynic acid [boundary]. Exchange of S-Glutathionyl-Ethacrynic-Acid, no gene assigned.
- lithocholate [extracellular] ⇌ lithocholate [boundary]. Exchange of Lithocholate, no gene assigned.
- ursodeoxycholate [extracellular] ⇌ ursodeoxycholate [boundary]. Ursodeoxycholic acid exchange, no gene assigned.
- sulfoglycolithocholate [extracellular] ⇌ sulfoglycolithocholate [boundary]. Exchange of Sulfoglycolithocholate, no gene assigned.
- sulfotaurolithocholate [extracellular] ⇌ sulfotaurolithocholate [boundary]. Exchange of 2-[ (4R)-4-[ (1S, 2S, 5R, 7R, 10R, 11S, 14R, 15R)-2, 15-Dimethyl-5- (Sulfonatooxy)Tetracyclo[8.7.0.0^{2, 7}.0^{11, 15}]Heptadecan-14-Yl]Pentanamido]Ethane-1-Sulfonate, no gene assigned.
- reverse triiodthyronine [extracellular] ⇌ reverse triiodthyronine [boundary]. Exchange of Reverse-Triiodthyronine, no gene assigned.
- malonyl-CoA [extracellular] ⇌ malonyl-CoA [boundary]. Exchange of Malonyl Coenzyme A, no gene assigned.
- eicosanoyl-CoA [extracellular] ⇌ eicosanoyl-CoA [boundary]. Exchange of Arachidyl Coenzyme A, no gene assigned.
- CoA [extracellular] ⇌ CoA [boundary]. Exchange of Coenzyme A, no gene assigned.
- 3-oxodocosanoyl-CoA [extracellular] ⇌ 3-oxodocosanoyl-CoA [boundary]. Exchange of 3-Oxodocosanoyl Coenzyme A, no gene assigned.
- spermidine dialdehyde [extracellular] ⇌ spermidine dialdehyde [boundary]. Exchange of Spermidine Dialdehyde, no gene assigned.
- spermidine monoaldehyde 1 [extracellular] ⇌ spermidine monoaldehyde 1 [boundary]. Exchange of Spermidine Monoaldehyde 1, no gene assigned.
- 2,3-cyclic-UMP [extracellular] ⇌ 2,3-cyclic-UMP [boundary]. Exchange of 2',3'-Cyclic UMP, no gene assigned.
- 3-UMP [extracellular] ⇌ 3-UMP [boundary]. Exchange of 3'-UMP, no gene assigned.
- ceramide pool [extracellular] ⇌ ceramide pool [boundary]. Exchange of N-Acylsphingosine, no gene assigned.
- alloxan [extracellular] ⇌ alloxan [boundary]. Exchange of Alloxan, no gene assigned.
- hepoxilin A3 [extracellular] ⇌ hepoxilin A3 [boundary]. Exchange of (5Z, 9E, 14Z)- (8Xi, 11R, 12S)-11, 12-Epoxy-8-Hydroxyicosa-5, 9, 14-Trienoate, no gene assigned.
- cis-erucic acid [extracellular] ⇌ cis-erucic acid [boundary]. Exchange of Docosenoic Acid (C22:1), no gene assigned.
- behenic acid [extracellular] ⇌ behenic acid [boundary]. Exchange of Behenic Acid, no gene assigned.
- trans-4-hydroxy-L-proline [extracellular] ⇌ trans-4-hydroxy-L-proline [boundary]. Exchange of Hydroxy Proline, no gene assigned.
- carnosine [extracellular] ⇌ carnosine [boundary]. Exchange of Carnosine, no gene assigned.
- 3alpha,12alpha-dihydroxy-5beta-cholanate [extracellular] ⇌ 3alpha,12alpha-dihydroxy-5beta-cholanate [boundary]. Exchange of Deoxycholic Acid, no gene assigned.
- taurodeoxycholate [extracellular] ⇌ taurodeoxycholate [boundary]. Exchange of Taurodeoxycholic Acid, no gene assigned.
- FMN [extracellular] ⇌ FMN [boundary]. Exchange of FMN, no gene assigned.
- ubiquinone [extracellular] ⇌ ubiquinone [boundary]. Exchange of Ubiquinone, no gene assigned.
- SAH [extracellular] ⇌ SAH [boundary]. Exchange of S-Adenosyl-L-Homocysteine, no gene assigned.
- glyceraldehyde [extracellular] ⇌ glyceraldehyde [boundary]. Exchange of D-Glyceraldehyde, no gene assigned.
- kynurenine [extracellular] ⇌ kynurenine [boundary]. Exchange of L-Kynurenine, no gene assigned.
- 3-hydroxy-L-kynurenine [extracellular] ⇌ 3-hydroxy-L-kynurenine [boundary]. Exchange, no gene assigned.
- nicotinate ribonucleotide [extracellular] ⇌ nicotinate ribonucleotide [boundary]. Exchange, no gene assigned.
- O-acetylcarnitine [extracellular] ⇌ O-acetylcarnitine [boundary]. Exchange of O-Acetylcarnitine, no gene assigned.
- O-propanoylcarnitine [extracellular] ⇌ O-propanoylcarnitine [boundary]. Exchange of O-Propanoylcarnitine, no gene assigned.
- (6Z,9Z)-octadecadienoylcarnitine [extracellular] ⇌ (6Z,9Z)-octadecadienoylcarnitine [boundary]. Exchange of 6Z,9Z-Octadecadienoylcarnitine, no gene assigned.
- octadecenoylcarnitine(5) [extracellular] ⇌ octadecenoylcarnitine(5) [boundary]. Exchange of L-Oleoylcarnitine, no gene assigned.
- stearoylcarnitine [extracellular] ⇌ stearoylcarnitine [boundary]. Exchange of O-Octadecanoyl-R-Carnitine, no gene assigned.
- L-palmitoylcarnitine [extracellular] ⇌ L-palmitoylcarnitine [boundary]. Exchange of L-Palmitoylcarnitine, no gene assigned.